Galactose metabolism in Limosilactobacillus fermentum
Subsystem of Lactobacillus fermentum strain FTDC 8312 (Tjmoutinho/Lactobacillus), a genome-scale metabolic model of Limosilactobacillus fermentum. It holds 15 reactions and 11 genes.
The model file names no subsystems; reactions are grouped by the subsystem or pathway that their identifiers have in BiGG, VMH, KEGG or MetaCyc, so a group may be only a fragment of its pathway.

reaction | equation | compartment | EC | gene rule | PMID
UDPglucose 4-epimerase | UDP-glucose <=> UDP-galactose | cytosol | 5.1.3.2 | 1613_._133_._peg_._107 or 1613_._133_._peg_._358 | -
UDP-D-galactopyranose furanomutase | UDP-galactose <=> UDP-D-galacto-1,4-furanose | cytosol | 5.4.99.9 | 1613_._133_._peg_._1757 | -
UTP:alpha-D-galactose-1-phosphate uridylyltransferase | UTP + D-Galactose 1-phosphate <=> PPi + UDP-galactose | cytosol | 2.7.7.10 | 1613_._133_._peg_._2248 | -
D-Galactose 6-phosphate ketol-isomerase | 6-Phospho-D-galactose <=> D-Tagatose 6-phosphate | cytosol | 5.3.1.26 | 1613_._133_._peg_._1970 | -
UTP:D-Tagatose 6-phosphate 1-phosphotransferase | UTP + D-Tagatose 6-phosphate <=> UDP + H+ + D-Tagatose 1,6-biphosphate | cytosol | 2.7.1.11 | 1613_._133_._peg_._1671 or 1613_._133_._peg_._1948 | -
CTP:D-Tagatose 6-phosphate 1-phosphotransferase | CTP + D-Tagatose 6-phosphate <=> H+ + CDP + D-Tagatose 1,6-biphosphate | cytosol | 2.7.1.11 | 1613_._133_._peg_._1671 or 1613_._133_._peg_._1948 | -
ATP:D-tagatose-6-phosphate 1-phosphotransferase | ATP + D-Tagatose 6-phosphate <=> ADP + H+ + D-Tagatose 1,6-biphosphate | cytosol | 2.7.1.11, 2.7.1.144, 2.7.1.56 | (1613_._133_._peg_._1671 or 1613_._133_._peg_._1948) or 1613_._133_._peg_._2249 | -
ITP:D-Tagatose 6-phosphate 1-phosphotransferase | ITP + D-Tagatose 6-phosphate <=> H+ + IDP + D-Tagatose 1,6-biphosphate | cytosol | 2.7.1.11 | 1613_._133_._peg_._1671 or 1613_._133_._peg_._1948 | -
a-galactosidase (stachyose) | H2O + Stachyose => Galactose + Melitose | cytosol | 3.2.1.22 | 1613_._133_._peg_._2246 | -
melibiose galactohydrolase | H2O + Melibiose <=> D-Glucose + Galactose | cytosol | 3.2.1.22 | 1613_._133_._peg_._2246 | -
ATP:D-galactose 1-phosphotransferase | ATP + Galactose <=> ADP + H+ + D-Galactose 1-phosphate | cytosol | 2.7.1.6 | 1613_._133_._peg_._2249 | -
Raffinose galactohydrolase | H2O + Melitose => Sucrose + Galactose | cytosol | 3.2.1.22 | 1613_._133_._peg_._2246 | -
sucrose glucohydrolase | H2O + Sucrose => D-Glucose + D-Fructose | cytosol | 3.2.1.10, 3.2.1.20, 3.2.1.48 | 1613_._133_._peg_._905 | -
2-dehydro-3-deoxy-D-galactonate-6-phosphate D-glyceraldehyde-3-phosphate-lyase (pyruvate-forming) | 2-Dehydro-3-deoxy-D-galactonate 6-phosphate <=> Pyruvate + Glyceraldehyde3-phosphate | cytosol | 4.1.2.21, 4.1.2.55 | 1613_._133_._peg_._1667 | -
rxn03838 | H2O + Manninotriose => Galactose + Melibiose | cytosol | 3.2.1.22 | 1613_._133_._peg_._2246 | -

Genes: 1613_._133_._peg_._1671, 1613_._133_._peg_._1948, 1613_._133_._peg_._2249, 1613_._133_._peg_._107, 1613_._133_._peg_._358, 1613_._133_._peg_._905, 1613_._133_._peg_._1757, 1613_._133_._peg_._1970, 1613_._133_._peg_._2246, 1613_._133_._peg_._2248, 1613_._133_._peg_._1667